One subsystem of Path2Models BMID000000141865, a genome-scale metabolic model of Hahella chejuensis (strain KCTC 2396): 45 reactions and 25 genes.
The model assigns no subsystems; reactions are grouped by the KEGG pathway of their KEGG reaction, so a group may be only a fragment of its pathway. Arrows are two-way because the pipeline did not curate directions.

1. R07765, EC 1.3.1.93
   H(+) + NADH(2-) + (2E)-Octadecenoyl-[acp] <-> Octadecanoyl-[acyl-carrier protein] + NAD(+)  (intracellular)
   Genes: HCH_02517

2. Acyl-[acyl-carrier-protein],hydrogen-donor:oxygen oxidoreductase, EC 1.14.19.2
   Oleoyl-[acyl-carrier protein] + 2 H2O + an oxidized electron acceptor <-> Octadecanoyl-[acyl-carrier protein] + AH2 + dioxygen  (intracellular)
   Genes: HCH_00335 or HCH_03146

3. Hexadecanoyl-[acyl-carrier protein]:malonyl-CoA C-acyltransferase(decarboxylating, oxoacyl- and enoyl-reducing), EC 1.3.1.9, 2.3.1.86
   H(+) + NADH(2-) + trans-Hexadec-2-enoyl-[acp] <-> NAD(+) + palmitoyl-[acyl-carrier protein]  (intracellular)
   Genes: HCH_02517

4. R07762, EC 2.3.1.179, 2.3.1.199, 2.3.1.41
   CO(2) + 3-Oxostearoyl-[acp] + holo-[acyl-carrier protein] <-> carboxyacetyl-[acyl-carrier protein] + palmitoyl-[acyl-carrier protein]  (intracellular)
   Genes: HCH_05705 or HCH_06402

5. Hexadecanoyl-[acyl-carrier protein:malonyl-CoA C-acyltransferase(decarboxylating, oxoacyl- and enoyl-reducing and thioester-hydrolysing), EC 1.3.1.10, 2.3.1.85
   H(+) + trans-Hexadec-2-enoyl-[acp] + NADPH <-> NADP(+) + palmitoyl-[acyl-carrier protein]  (intracellular)
   Genes: HCH_02517

6. R07763, EC 1.1.1.100
   H(+) + 3-Oxostearoyl-[acp] + NADPH <-> 3-Hydroxyoctadecanoyl-[acp] + NADP(+)  (intracellular)
   Genes: HCH_00126 or HCH_02144 or HCH_04617 or HCH_05141

7. R07764, EC 4.2.1.134
   H2O + (2E)-Octadecenoyl-[acp] <-> 3-Hydroxyoctadecanoyl-[acp]  (intracellular)
   Genes: HCH_05240

8. (3R)-3-Hydroxypalmitoyl-[acyl-carrier-protein]:NADP+ oxidoreductase, EC 1.1.1.100, 2.3.1.85, 2.3.1.86
   H(+) + 3-oxopalmitoyl-[acyl-carrier protein] + NADPH <-> (3R)-3-Hydroxypalmitoyl-[acyl-carrier protein] + NADP(+)  (intracellular)
   Genes: HCH_00126 or HCH_02144 or HCH_04617 or HCH_05141

9. (3R)-3-Hydroxypalmitoyl-[acyl-carrier-protein] hydro-lyase, EC 2.3.1.85, 2.3.1.86, 4.2.1.59, 4.2.1.61
   H2O + trans-Hexadec-2-enoyl-[acp] <-> (3R)-3-Hydroxypalmitoyl-[acyl-carrier protein]  (intracellular)
   Genes: HCH_05240 or HCH_06403

10. (3R)-3-Hydroxytetradecanoyl-[acyl-carrier-protein]:NADP+ oxidoreductase, EC 1.1.1.100, 2.3.1.85, 2.3.1.86
   H(+) + 3-Oxotetradecanoyl-[acp] + NADPH <-> (3R)-3-Hydroxytetradecanoyl-[acyl-carrier protein] + NADP(+)  (intracellular)
   Genes: HCH_00126 or HCH_02144 or HCH_04617 or HCH_05141

11. (3R)-3-Hydroxypalmitoyl-[acyl-carrier-protein] hydro-lyase, EC 2.3.1.85, 2.3.1.86, 4.2.1.59, 4.2.1.61
   H2O + trans-Tetradec-2-enoyl-[acp] <-> (3R)-3-Hydroxytetradecanoyl-[acyl-carrier protein]  (intracellular)
   Genes: HCH_05240 or HCH_06403

12. (3R)-3-Hydroxydodecanoyl-[acyl-carrier-protein]:NADP+ oxidoreductase, EC 1.1.1.100, 2.3.1.85, 2.3.1.86
   H(+) + 3-Oxododecanoyl-[acp] + NADPH <-> (R)-3-Hydroxydodecanoyl-[acp] + NADP(+)  (intracellular)
   Genes: HCH_00126 or HCH_02144 or HCH_04617 or HCH_05141

13. (3R)-3-Hydroxybutanoyl-[acyl-carrier-protein] hydro-lyase, EC 2.3.1.85, 2.3.1.86, 4.2.1.58, 4.2.1.59, 4.2.1.60, 4.2.1.61
   H2O + trans-Dodec-2-enoyl-[acp] <-> (R)-3-Hydroxydodecanoyl-[acp]  (intracellular)
   Genes: HCH_05240 or HCH_06403

14. (3R)-3-Hydroxydecanoyl-[acyl-carrier-protein]:NADP+ oxidoreductase, EC 1.1.1.100, 2.3.1.85, 2.3.1.86
   H(+) + 3-Oxodecanoyl-[acp] + NADPH <-> (3R)-3-Hydroxydecanoyl-[acyl-carrier protein] + NADP(+)  (intracellular)
   Genes: HCH_00126 or HCH_02144 or HCH_04617 or HCH_05141

15. (3R)-3-Hydroxybutanoyl-[acyl-carrier-protein] hydro-lyase, EC 2.3.1.85, 2.3.1.86, 4.2.1.58, 4.2.1.59, 4.2.1.60, 4.2.1.61
   H2O + trans-Dec-2-enoyl-[acp] <-> (3R)-3-Hydroxydecanoyl-[acyl-carrier protein]  (intracellular)
   Genes: HCH_05240 or HCH_06403

16. (3R)-3-Hydroxyoctanoyl-[acyl-carrier-protein]:NADP+ oxidoreductase, EC 1.1.1.100, 2.3.1.85, 2.3.1.86
   H(+) + 3-Oxooctanoyl-[acp] + NADPH <-> (3R)-3-Hydroxyoctanoyl-[acyl-carrier protein] + NADP(+)  (intracellular)
   Genes: HCH_00126 or HCH_02144 or HCH_04617 or HCH_05141

17. (3R)-3-Hydroxybutanoyl-[acyl-carrier-protein] hydro-lyase, EC 2.3.1.85, 2.3.1.86, 4.2.1.58, 4.2.1.59, 4.2.1.61
   H2O + trans-Oct-2-enoyl-[acp] <-> (3R)-3-Hydroxyoctanoyl-[acyl-carrier protein]  (intracellular)
   Genes: HCH_05240 or HCH_06403

18. (3R)-3-Hydroxyhexanoyl-[acyl-carrier-protein]:NADP+ oxidoreductase, EC 1.1.1.100, 2.3.1.85, 2.3.1.86
   H(+) + 3-Oxohexanoyl-[acp] + NADPH <-> (R)-3-Hydroxyhexanoyl-[acp] + NADP(+)  (intracellular)
   Genes: HCH_00126 or HCH_02144 or HCH_04617 or HCH_05141

19. (3R)-3-Hydroxybutanoyl-[acyl-carrier-protein] hydro-lyase, EC 2.3.1.85, 2.3.1.86, 4.2.1.58, 4.2.1.59
   H2O + trans-Hex-2-enoyl-[acp] <-> (R)-3-Hydroxyhexanoyl-[acp]  (intracellular)
   Genes: HCH_05240 or HCH_06403

20. (3R)-3-Hydroxybutanoyl-[acyl-carrier protein]:NADP+ oxidoreductase, EC 1.1.1.100, 2.3.1.85, 2.3.1.86
   H(+) + acetoacetyl-[acyl-carrier protein] + NADPH <-> NADP(+) + (3R)-3-Hydroxybutanoyl-[acyl-carrier protein]  (intracellular)
   Genes: HCH_00126 or HCH_02144 or HCH_04617 or HCH_05141

21. (3R)-3-Hydroxybutanoyl-[acyl-carrier-protein] hydro-lyase, EC 4.2.1.58, 4.2.1.59
   H2O + But-2-enoyl-[acyl-carrier protein] <-> (3R)-3-Hydroxybutanoyl-[acyl-carrier protein]  (intracellular)
   Genes: HCH_05240 or HCH_06403

22. Tetradecanoyl-[acyl-carrier protein]:malonyl-CoA C-acyltransferase(decarboxylating, oxoacyl- and enoyl-reducing and thioester-hydrolysing), EC 1.3.1.10, 2.3.1.85
   H(+) + trans-Tetradec-2-enoyl-[acp] + NADPH <-> NADP(+) + myristoyl-[acyl-carrier protein]  (intracellular)
   Genes: HCH_02517

23. Tetradecanoyl-[acyl-carrier protein]:malonyl-[acyl-carrier-protein] C-acyltransferase (decarboxylating), EC 2.3.1.179, 2.3.1.180, 2.3.1.41, 2.3.1.85, 2.3.1.86
   CO(2) + 3-oxopalmitoyl-[acyl-carrier protein] + holo-[acyl-carrier protein] <-> carboxyacetyl-[acyl-carrier protein] + myristoyl-[acyl-carrier protein]  (intracellular)
   Genes: HCH_05705 or HCH_06402

24. Acyl-[acyl-carrier-protein]:malonyl-[acyl-carrier-protein] C-acyltransferase (decarboxylating), EC 2.3.1.179, 2.3.1.180, 2.3.1.41, 2.3.1.85, 2.3.1.86
   acetyl-[acyl-carrier protein] + carboxyacetyl-[acyl-carrier protein] <-> acetoacetyl-[acyl-carrier protein] + CO(2) + holo-[acyl-carrier protein]  (intracellular)
   Genes: HCH_02403 or HCH_05519 or HCH_05705 or HCH_06402

25. acetyl-CoA:[acyl-carrier-protein] S-acetyltransferase, EC 2.3.1.179, 2.3.1.180, 2.3.1.38, 2.3.1.41, 2.3.1.85, 2.3.1.86
   CoA + acetyl-[acyl-carrier protein] <-> acetyl-CoA(4-) + holo-[acyl-carrier protein]  (intracellular)
   Genes: HCH_02403 or HCH_05519 or MetaCyc_GHAL_5546_MONOMER

26. dodecanoyl-[acyl-carrier-protein]:malonyl-[acyl-carrier-protein] C-acyltransferase (decarboxylating), EC 2.3.1.179, 2.3.1.180, 2.3.1.41, 2.3.1.85, 2.3.1.86
   CO(2) + 3-Oxotetradecanoyl-[acp] + holo-[acyl-carrier protein] <-> carboxyacetyl-[acyl-carrier protein] + a dodecanoyl-[acp]  (intracellular)
   Genes: HCH_05705 or HCH_06402

27. Dodecanoyl-[acyl-carrier protein]:malonyl-CoA C-acyltransferase(decarboxylating, oxoacyl- and enoyl-reducing), EC 1.3.1.9, 2.3.1.86
   H(+) + NADH(2-) + trans-Dodec-2-enoyl-[acp] <-> a dodecanoyl-[acp] + NAD(+)  (intracellular)
   Genes: HCH_02517

28. Dodecanoyl-[acyl-carrier protein]: malonyl-CoA C-acyltransferase(decarboxylating, oxoacyl- and enoyl-reducing and thioester-hydrolysing), EC 1.3.1.10, 2.3.1.85
   H(+) + trans-Dodec-2-enoyl-[acp] + NADPH <-> NADP(+) + a dodecanoyl-[acp]  (intracellular)
   Genes: HCH_02517

29. Dodecanoyl-[acyl-carrier-protein] hydrolase, EC 3.1.2.14, 3.1.2.21
   H2O + a dodecanoyl-[acp] <-> H(+) + laurate + holo-[acyl-carrier protein]  (intracellular)

30. Decanoyl-[acyl-carrier protein]:malonyl-[acyl-carrier-protein] C-acyltransferase (decarboxylating), EC 2.3.1.179, 2.3.1.180, 2.3.1.41, 2.3.1.85, 2.3.1.86
   CO(2) + 3-Oxododecanoyl-[acp] + holo-[acyl-carrier protein] <-> decanoyl-[acyl-carrier protein] + carboxyacetyl-[acyl-carrier protein]  (intracellular)
   Genes: HCH_05705 or HCH_06402

31. Decanoyl-[acyl-carrier protein]:malonyl-CoA C-acyltransferase(decarboxylating, oxoacyl- and enoyl-reducing), EC 1.3.1.9, 2.3.1.86
   H(+) + NADH(2-) + trans-Dec-2-enoyl-[acp] <-> decanoyl-[acyl-carrier protein] + NAD(+)  (intracellular)
   Genes: HCH_02517

32. Decanoyl-[acyl-carrier protein]:malonyl-CoA C-acyltransferase(decarboxylating, oxoacyl- and enoyl-reducing and thioester-hydrolysing), EC 1.3.1.10, 2.3.1.85
   H(+) + trans-Dec-2-enoyl-[acp] + NADPH <-> decanoyl-[acyl-carrier protein] + NADP(+)  (intracellular)
   Genes: HCH_02517

33. Octanoyl-[acyl-carrier protein]:malonyl-CoA C-acyltransferase(decarboxylating, oxoacyl- and enoyl-reducing and thioester-hydrolysing), EC 1.3.1.10, 2.3.1.85
   H(+) + trans-Oct-2-enoyl-[acp] + NADPH <-> NADP(+) + octanoyl-[acyl-carrier protein]  (intracellular)
   Genes: HCH_02517

34. Hexanoyl-[acyl-carrier protein]:oxoacyl- and enoyl-reducing and thioester-hydrolysing), EC 1.3.1.10, 2.3.1.85
   H(+) + trans-Hex-2-enoyl-[acp] + NADPH <-> Hexanoyl-[acp] + NADP(+)  (intracellular)
   Genes: HCH_02517

35. hexanoyl-[acyl-carrier protein]:malonyl-[acyl-carrier-protein] C-acyltransferase (decarboxylating), EC 2.3.1.179, 2.3.1.180, 2.3.1.41, 2.3.1.85, 2.3.1.86
   CO(2) + 3-Oxooctanoyl-[acp] + holo-[acyl-carrier protein] <-> carboxyacetyl-[acyl-carrier protein] + Hexanoyl-[acp]  (intracellular)
   Genes: HCH_05705 or HCH_06402

36. Hexanoyl-[acyl-carrier protein]:malonyl-CoA C-acyltransferase(decarboxylating, oxoacyl- and enoyl-reducing), EC 1.3.1.9, 2.3.1.86
   H(+) + NADH(2-) + trans-Hex-2-enoyl-[acp] <-> Hexanoyl-[acp] + NAD(+)  (intracellular)
   Genes: HCH_02517

37. Tetradecanoyl-[acyl-carrier protein]:malonyl-CoA C-acyltransferase(decarboxylating, oxoacyl- and enoyl-reducing), EC 1.3.1.9, 2.3.1.86
   H(+) + NADH(2-) + trans-Tetradec-2-enoyl-[acp] <-> myristoyl-[acyl-carrier protein] + NAD(+)  (intracellular)
   Genes: HCH_02517

38. Octanoyl-[acyl-carrier protein]:malonyl-CoA C-acyltransferase(decarboxylating, oxoacyl- and enoyl-reducing), EC 1.3.1.9, 2.3.1.86
   H(+) + NADH(2-) + trans-Oct-2-enoyl-[acp] <-> NAD(+) + octanoyl-[acyl-carrier protein]  (intracellular)
   Genes: HCH_02517

39. Butyryl-[acyl-carrier protein]:malonyl-CoA C-acyltransferase(decarboxylating, oxoacyl- and enoyl-reducing), EC 1.3.1.9, 2.3.1.86
   H(+) + NADH(2-) + But-2-enoyl-[acyl-carrier protein] <-> Butyryl-[acp] + NAD(+)  (intracellular)
   Genes: HCH_02517

40. butyryl-[acyl-carrier protein]:malonyl-[acyl-carrier-protein] C-acyltransferase (decarboxylating), EC 2.3.1.179, 2.3.1.180, 2.3.1.41, 2.3.1.85, 2.3.1.86
   CO(2) + 3-Oxohexanoyl-[acp] + holo-[acyl-carrier protein] <-> carboxyacetyl-[acyl-carrier protein] + Butyryl-[acp]  (intracellular)
   Genes: HCH_05705 or HCH_06402

41. Butyryl-[acyl-carrier protein]:malonyl-CoA C-acyltransferase(decarboxylating, oxoacyl- and enoyl-reducing and thioester-hydrolysing), EC 1.3.1.10
   H(+) + But-2-enoyl-[acyl-carrier protein] + NADPH <-> Butyryl-[acp] + NADP(+)  (intracellular)
   Genes: HCH_02517

42. Octanoyl-[acyl-carrier protein]:malonyl-[acyl-carrier-protein] C-acyltransferase (decarboxylating), EC 2.3.1.179, 2.3.1.180, 2.3.1.41, 2.3.1.85, 2.3.1.86
   CO(2) + 3-Oxodecanoyl-[acp] + holo-[acyl-carrier protein] <-> carboxyacetyl-[acyl-carrier protein] + octanoyl-[acyl-carrier protein]  (intracellular)
   Genes: HCH_05705 or HCH_06402

43. Malonyl-CoA:[acyl-carrier-protein] S-malonyltransferase, EC 2.3.1.0, 2.3.1.39, 2.3.1.85, 2.3.1.86
   CoA + carboxyacetyl-[acyl-carrier protein] <-> malonyl-CoA(5-) + holo-[acyl-carrier protein]  (intracellular)
   Genes: HCH_02143 or HCH_03488

44. Acetyl-CoA:carbon-dioxide ligase (ADP-forming), EC 6.4.1.2
   H(+) + malonyl-CoA(5-) + ADP + phosphate <-> acetyl-CoA(4-) + ATP + bicarbonate  (intracellular)
   Genes: HCH_01862 or HCH_02438 or HCH_06005 or HCH_06006

45. Palmitate:CoA ligase (AMP-forming), EC 6.2.1.12, 6.2.1.3
   diphosphate(3-) + AMP + palmitoyl-CoA <-> palmitate + CoA + ATP  (intracellular)
   Genes: HCH_02646 or HCH_04499 or HCH_04890 or MetaCyc_GHAL_2546_MONOMER or MetaCyc_GHAL_4633_MONOMER

Genes: HCH_02517, HCH_05240, HCH_00126, HCH_02144, HCH_04617, HCH_05141, HCH_02403, HCH_05519, MetaCyc_GHAL_5546_MONOMER, HCH_05705, HCH_06402, HCH_06403, HCH_02143, HCH_03488, HCH_02646, HCH_04499, HCH_04890, MetaCyc_GHAL_2546_MONOMER, MetaCyc_GHAL_4633_MONOMER, HCH_01862, HCH_02438, HCH_06005, HCH_06006, HCH_00335, HCH_03146

Subsystem: Fatty acid biosynthesis